Yersinia_pestis_Pestoides_F_SEED_model (yw595/SEED): Ribitol, Xylitol, Arabitol, Mannitol and Sorbitol utilization
Organism: Yersinia pestis Pestoides F
3 reactions and 5 genes.

1. ATP:D-ribulose 5-phosphotransferase (rxn01114), EC 2.7.1.16
   ATP + D-Ribulose ⇌ ADP + D-Ribulose5-phosphate  (cytosol)
   Genes: (peg.1016) or (peg.421)

2. D-arabinitol:NAD 4-oxidoreductase (rxn03883), EC 1.1.1.11
   NAD + D-Lyxitol ⇌ NADH + H+ + D-Lyxulose  (cytosol)
   Genes: peg.957

3. ATP:D-xylulose 5-phosphotransferase (rxn01199), EC 2.7.1.17
   ATP + D-Lyxulose ⇌ ADP + D-Xylulose5-phosphate  (cytosol)
   Genes: (peg.2415) or (peg.3704)